A KEGG organism pathway
Organism: Devosia sp. I507 (Prokaryotes > Bacteria > Alphaproteobacteria > Devosia)
Derived from the reference map by orthology, which does not show that the pathway is active here.

Interactions and regulation (reference wiring, genes placed by orthology):
* C4375_05890 [ptsH] activates C4375_05895 [manXa] by phosphorylation.
* C4375_05895 [manXa] is linked to D-Mannose 6-phosphate (relation type not given).
* D-Mannose is linked to C4375_05895 [manXa] (relation type not given).
* Nitrogen is linked to C4375_00240 [ptsN]/C4375_04185 [ptsN]/C4375_07215 [ptsN] (relation type not given).

Genes:
* C4375_05890: HPr family phosphocarrier protein [K02784]
* C4375_05895: PTS fructose transporter subunit IIA [K02793; EC 2.7.1.191]
* C4375_00240: transcriptional regulator [K02806; EC 2.7.1.-]
* C4375_04185: transcriptional regulator [K02806; EC 2.7.1.-]
* C4375_07215: transcriptional regulator [K02806; EC 2.7.1.-]
* ptsP (C4375_09655): phosphoenolpyruvate--protein phosphotransferase [K08484; EC 2.7.3.9]

This pathway is Phosphotransferase system (PTS) - Devosia sp. I507.
KEGG pathway dei02060
Class: Environmental Information Processing > Membrane transport

The phosphoenolpyruvate (PEP)-dependent phosphotransferase system (PTS) is a major mechanism used by bacteria for uptake of carbohydrates, particularly hexoses, hexitols, and disaccharides, where the source of energy is from PEP. The PTS consists of two general components, enzyme I (EI) and histidine phosphocarrier protein (HPr), and of membrane-bound sugar specific permeases (enzymes II). Each enzyme II (EII) complex consists of one or two hydrophobic integral membrane domains (domains C and D) and two hydrophilic domains (domains A and B). EII complexes may exist as distinct proteins or as a single multidomain protein. The PTS catalyzes the uptake of carbohydrates and their conversion into their respective phosphoesters during transport. There are four successive phosphoryl transfers in the PTS. Initial autophosphorylation of EI, using PEP as a substrate, is followed by transfer of the phosphoryl group from EI to HPr. EIIA catalyzes the self-phosphoryl transfer from HPr after which the phosphoryl group is transferred to histidine or cysteine residues of EIIB. The sugar is transported through the membrane-bound EIIC and is phosphorylated by the appropriate sugar-specific EIIB.
